filtered-Reactions.tbl (DriesClose/Validation-PaRMMoSaHN): 11-oxyandrogens biosynthesis
Organism: an organism or community that the file does not name
5 reactions and 5 genes.

1. Testosterone:NADP+ 17-oxidoreductase, EC 1.1.1.64
   NADP + Testosterone <-> H+ + NADPH + Androstenedione  (cytosol)
   Genes: KDHFCO_01455 or KDHFCO_01865 or KDHFCO_06540 or KDHFCO_10675

2. 5alpha-pregnane-3,20-dione:NADP+ 5-oxidoreductase, EC 1.3.1.22, 1.3.1.4, 1.3.1.30
   H+ + NADPH + Progesterone -> NADP + 5alpha-Pregnane-3,20-dione  (cytosol)
   Genes: KDHFCO_06800

3. 5alpha-cholestan-3-one:NADP+ delta4-oxidoreductase, EC 1.3.1.22, 1.3.1.4, 1.3.1.30
   H+ + NADPH + Cholestenone -> NADP + 5alpha-Cholestan-3-one  (cytosol)
   Genes: KDHFCO_06800

4. 4,5alpha-dihydrocortisone:NADP+ delta4-oxidoreductase, EC 1.3.1.22, 1.3.1.4, 1.3.1.30
   H+ + NADPH + Cortisone -> NADP + 4,5alpha-Dihydrocortisone  (cytosol)
   Genes: KDHFCO_06800

5. 5alpha-Dihydrodeoxycorticosterone:NADP+ 5-oxidoreductase, EC 1.3.1.22, 1.3.1.4, 1.3.1.30
   H+ + NADPH + DOC -> NADP + Allopregnane-21-ol-3,20-dione  (cytosol)
   Genes: KDHFCO_06800